Purine metabolism in Fusobacterium polymorphum
Subsystem of 76857.9 (emmamglass/PATHGENN), a genome-scale metabolic model of Fusobacterium polymorphum. It holds 55 reactions and 61 genes.
The model file names no subsystems; reactions are grouped by the subsystem or pathway that their identifiers have in BiGG, VMH, KEGG or MetaCyc, so a group may be only a fragment of its pathway.
Gene identifiers with a prefix, such as fhw:RN87_04295, appear to be sequence matches in KEGG and can belong to other species.

1. Gtp Diphosphokinase (rxn33193_c), EC 2.7.6.5
   ATP + GTP <=> AMP + Guanosine 5'-triphosphate,3'-diphosphate + 2 H+  (cytosol)
   Genes: fhw:RN87_04295 or lte:JMUB4039_0449 or fnu:FN0926

2. Guanosine-5'-Triphosphate,3'-Diphosphate Pyrophosphatase (rxn33412_c), EC 3.6.1.11, 3.6.1.40
   H2O + Guanosine 5'-triphosphate,3'-diphosphate => Phosphate + H+ + Guanosine 3',5'-bis(diphosphate)  (cytosol)
   Genes: tav:G4V39_10830 or fnu:FN0871 or tid:Thein_0147

3. Guanosine-3',5'-bis(diphosphate) 3'-pyrophosphohydrolase (rxn33062_c), EC 3.1.7.2
   Guanosine 3',5'-bis(diphosphate) + H2O => GDP + PPi  (cytosol)
   Genes: fhw:RN87_04295

4. 5-carboxyamino-1-(5-phospho-D-ribosyl)imidazole carboxymutase (rxn05115_c), EC 5.4.99.18
   5'-Phosphoribosyl-4-carboxy-5-aminoimidazole => 5-phosphoribosyl-5-carboxyaminoimidazole + H+  (cytosol)
   Genes: fhw:RN87_07835

5. 3.6.4.9-RXN (rxn38233_c), EC 3.6.1.15, 3.6.1.3, 3.6.1.5
   H2O + ATP => ADP + Phosphate + H+  (cytosol)
   Genes: ful:C4N20_00715 or aft:BBF96_01750 or cfm:BJL90_02685 or fhw:RN87_10940 or mhw:ACT01_02145 or saf:SULAZ_1426

6. Adenylate Cyclase, Nucleus (rxn35429_c), EC 4.6.1.1
   ATP => cAMP + PPi + H+  (cytosol)
   Genes: sok:D0B54_20820 or sulr:B649_05835 or hadh:FRZ61_24950 or bof:FQV39_14950 or ter:Tery_3412

7. Adenosine 3',5'-Phosphate 5'-Nucleotidohydrolase, Nucleus (rxn35432_c), EC 3.1.4.17, 3.1.4.53
   H2O + cAMP => AMP + H+  (cytosol)
   Genes: scl:sce3957 or barb:AOA66_0245

8. Guanylate Cyclase, Nucleus (rxn35443_c), EC 4.6.1.1, 4.6.1.2
   GTP => cGMP + PPi + H+  (cytosol)
   Genes: sok:D0B54_20820 or sulr:B649_05835 or hadh:FRZ61_24950 or bof:FQV39_14950 or ter:Tery_3412

9. Adp-Ribose Pyrophosphatase (rxn28560_c), EC 3.6.1.-, 3.6.1.13, 3.6.1.21
   ADPribose + H2O => ribose-5-phosphate + AMP + 2 H+  (cytosol)
   Genes: fus:HMPREF0409_00834 or fhw:RN87_07610 or gfe:Gferi_14420

10. Glutamine Ribosylpyrophosphate 5-Phosphate Amidotransferase (rxn28100_c), EC 2.4.2.14
   H2O + L-Glutamine + PRPP => 5-Phosphoribosylamine + PPi + L-Glutamate + H+  (cytosol)
   Genes: fhw:RN87_07825

11. Phosphoribosylglycinamide Synthetase (rxn27916_c), EC 6.3.4.13
   ATP + Glycine + 5-Phosphoribosylamine => ADP + Phosphate + H+ + GAR  (cytosol)
   Genes: fhw:RN87_07800

12. Phosphoribosylglycinamide Formyltransferase (rxn32750_c), EC 2.1.2.2
   10-Formyltetrahydrofolate + GAR <=> H+ + Tetrahydrofolate + N-Formyl-GAR  (cytosol)
   Genes: fpei:C4N17_03770

13. 10-Formyltetrahydrofolate:5'-phosphoribosyl-5-amino-4- (rxn27692_c), EC 2.1.2.3
   AICAR + 10-Formyltetrahydrofolate <=> FAICAR + Tetrahydrofolate  (cytosol)
   Genes: fhw:RN87_07810

14. IMP 1,2-hydrolase (decyclizing) (rxn30710_c), EC 2.1.2.3, 3.5.4.10
   FAICAR => H2O + IMP  (cytosol)
   Genes: fhw:RN87_07810

15. IMP dehydrogenase (rxn27944_c), EC 1.1.1.205
   H2O + NAD + IMP <=> NADH + H+ + XMP  (cytosol)
   Genes: fnu:FN1231

16. Gmp Synthetase (rxn27919_c), EC 6.3.4.1, 6.3.5.2
   ATP + NH3 + XMP => PPi + AMP + 3 H+ + GMP  (cytosol)
   Genes: fhw:RN87_04575

17. Guanylate Kinase (rxn32176_c), EC 2.7.4.8
   ATP + H+ + GMP <=> ADP + GDP  (cytosol)
   Genes: fhw:RN87_02630

18. GMP synthase (rxn38134_c), EC 6.3.5.2
   H2O + ATP + L-Glutamine + XMP => PPi + AMP + L-Glutamate + 3 H+ + GMP  (cytosol)
   Genes: fhw:RN87_04575

19. ADENYLOSUCCINATE-SYNTHASE-RXN (rxn27686_c), EC 6.3.4.4
   GTP + L-Aspartate + IMP => Phosphate + GDP + 2 H+ + Adenylosuccinate  (cytosol)
   Genes: fhw:RN87_00565

20. 6-N-(1,2-dicarboxyethyl)AMP AMP-lyase (rxn27708_c), EC 4.3.2.2
   Adenylosuccinate <=> AMP + Fumarate  (cytosol)
   Genes: fpd:CTM68_08315

21. 6-N-(1,2-Dicarboxyethyl)Amp Amp-Lyase (rxn35698_c), EC 4.3.2.2
   SAICAR <=> Fumarate + AICAR  (cytosol)
   Genes: fpd:CTM68_08315

22. Phosphoribosylformylglycinamidine Synthase (rxn32174_c), EC 6.3.5.3
   H2O + ATP + L-Glutamine + N-Formyl-GAR => ADP + Phosphate + L-Glutamate + H+ + 5'-Phosphoribosylformylglycinamidine  (cytosol)
   Genes: fhw:RN87_07840

23. Phosphoribosylformylglycinamidine Cyclo-Ligase (rxn32851_c), EC 6.3.3.1
   5'-Phosphoribosylformylglycinamidine + ATP <=> AIR + ADP + Phosphate + H+  (cytosol)
   Genes: fhw:RN87_07820

24. GTP:pyruvate 2-O-phosphotransferase (rxn35442_c), EC 2.7.1.40
   GDP + Phosphoenolpyruvate + H+ <=> Pyruvate + GTP  (cytosol)
   Genes: fhw:RN87_03280

25. dATP:pyruvate O2-phosphotransferase (rxn35430_c), EC 2.7.1.40
   dGDP + Phosphoenolpyruvate + H+ <=> Pyruvate + dGTP  (cytosol)
   Genes: fhw:RN87_03280

26. dATP:pyruvate 2-O-phosphotransferase (rxn35439_c), EC 2.7.1.40
   dADP + Phosphoenolpyruvate + H+ <=> dATP + Pyruvate  (cytosol)
   Genes: fhw:RN87_03280

27. dGTP triphosphohydrolase (rxn01352_c), EC 3.1.5.1
   dGTP + H2O <=> Deoxyguanosine + Triphosphate + H+  (cytosol)
   Genes: lvs:LOKVESSMR4R_01654 or acta:C1701_22355

28. 2'-Deoxyguanosine 5'-triphosphate diphosphohydrolase (rxn32974_c), EC 3.6.1.-, 3.6.1.19
   H2O + dGTP => PPi + 2 H+ + dGMP  (cytosol)
   Genes: cst:CLOST_0588 or ntr:B0W44_04475

29. Dgmp Phosphotransferase (rxn32939_c), EC 2.7.4.12, 2.7.4.8
   dGMP + ATP + H+ <=> ADP + dGDP  (cytosol)
   Genes: fhw:RN87_02630

30. 2'-Deoxyguanosine 5'-diphosphate:oxidized-thioredoxin (rxn30429_c), EC 1.17.4.1
   GDP + trdrd <=> H2O + dGDP + trdox  (cytosol)
   Genes: fhw:RN87_02830 or psor:RSJ16_14285 or fhw:RN87_02825

31. 2'-Deoxyadenosine 5'-diphosphate:oxidized-thioredoxin (rxn30428_c), EC 1.17.4.1
   ADP + trdrd <=> H2O + dADP + trdox  (cytosol)
   Genes: fhw:RN87_02830 or psor:RSJ16_14285 or fhw:RN87_02825

32. Atp:Damp Phosphotransferase (rxn32473_c), EC 2.7.4.11, 2.7.4.3
   dAMP + ATP + H+ <=> ADP + dADP  (cytosol)
   Genes: cpat:CLPA_c36540 or fhw:RN87_10550

33. Sulfate Adenylyltransferase (rxn33490_c), EC 2.7.7.4
   APS + PPi => Sulfate + ATP  (cytosol)
   Genes: asol:BEN76_08350 or nmv:NITMOv2_0338 or fpla:A4U99_03100 or rpe:RPE_1761 or azm:DM194_02820 or ate:Athe_1194 or pmob:HG718_01310

34. Hypoxanthine Phosphoribosyltransferase (rxn32969_c), EC 2.4.2.8
   HYXN + PRPP => IMP + PPi + H+  (cytosol)
   Genes: fnt:HMPREF0405_00322

35. Diphosphate 5-Phospho-Alpha-D-Ribosyltransferase (rxn32386_c), EC 2.4.2.22, 2.4.2.7, 2.4.2.8
   Guanine + PRPP => PPi + H+ + GMP  (cytosol)
   Genes: fnt:HMPREF0405_00322 or fnu:FN1483 or syf:Synpcc7942_2454 or fhw:RN87_01790

36. Xmp:Pyrophosphate Phosphoribosyltransferase (rxn33365_c), EC 2.4.2.22, 2.4.2.8
   XAN + PRPP => XMP + PPi + H+  (cytosol)
   Genes: fnt:HMPREF0405_00322

37. Adenylylsulfate Kinase (rxn27688_c), EC 2.7.1.25
   ATP + APS <=> 3-phosphoadenylylsulfate + ADP + H+  (cytosol)
   Genes: nmv:NITMOv2_0338 or fpla:A4U99_03100 or rpe:RPE_1761 or azm:DM194_02820 or pmob:HG718_01310

38. Deoxyguanosine:orthophosphate ribosyltransferase (rxn01446_c), EC 2.4.2.1, 2.4.2.4
   deoxyribose-1-phosphate + Guanine => Phosphate + Deoxyguanosine  (cytosol)
   Genes: apv:Apar_0977 or fhw:RN87_05250

39. Purine Nucleoside Phosphorylase (rxn30188_c), EC 2.4.2.1
   Adenosine + Phosphate <=> Adenine + Ribose 1-phosphate  (cytosol)
   Genes: apv:Apar_0977 or fhw:RN87_05250

40. ADENPRIBOSYLTRAN-RXN (rxn38024_c), EC 2.4.2.7, 2.4.2.8
   PRPP + Adenine => PPi + AMP + H+  (cytosol)
   Genes: fnt:HMPREF0405_00322 or fnu:FN1483 or syf:Synpcc7942_2454 or fhw:RN87_01790

41. Deoxyadenosine:orthophosphate ribosyltransferase (rxn01859_c), EC 2.4.2.1
   Adenine + deoxyribose-1-phosphate => Deoxyadenosine + Phosphate  (cytosol)
   Genes: apv:Apar_0977 or fhw:RN87_05250

42. Inosine:Phosphate Alpha-D-Ribosyltransferase (rxn01358_c), EC 2.4.2.1, 2.4.2.15
   HYXN + Ribose 1-phosphate => Inosine + Phosphate  (cytosol)
   Genes: apv:Apar_0977 or fhw:RN87_05250

43. Xanthosine:Orthophosphate Ribosyltransferase (rxn33382_c), EC 2.4.2.-, 2.4.2.1
   XAN + Ribose 1-phosphate => Xanthosine + Phosphate  (cytosol)
   Genes: apv:Apar_0977 or fhw:RN87_05250

44. Purine Nucleoside Phosphorylase (rxn30189_c), EC 2.4.2.1, 2.4.2.15
   Guanine + Ribose 1-phosphate => Guanosine + Phosphate  (cytosol)
   Genes: apv:Apar_0977 or fhw:RN87_05250

45. Deoxyinosine:orthophosphate ribosyltransferase (rxn01985_c), EC 2.4.2.1, 2.4.2.4
   HYXN + deoxyribose-1-phosphate => Deoxyinosine + Phosphate  (cytosol)
   Genes: apv:Apar_0977 or fhw:RN87_05250

46. Adenylokinase (rxn27685_c), EC 2.7.4.3
   ATP + AMP + H+ <=> 2 ADP  (cytosol)
   Genes: cpat:CLPA_c36540 or fhw:RN87_10550

47. 2'-Deoxyinosine-5'-triphosphate pyrophosphohydrolase (rxn02518_c), EC 3.6.1.-, 3.6.1.19
   dITP + H2O => dIMP + PPi + 2 H+  (cytosol)
   Genes: cst:CLOST_0588 or ntr:B0W44_04475

48. XTP pyrophosphohydrolase (rxn01962_c), EC 3.6.1.-, 3.6.1.19, 3.6.1.66
   XTP + H2O => PPi + 2 H+ + XMP  (cytosol)
   Genes: cst:CLOST_0588 or ntr:B0W44_04475

49. GTP diphosphohydrolase (diphosphate-forming) (rxn33568_c), EC 3.6.1.19, 3.6.1.8
   H2O + GTP => PPi + 2 H+ + GMP  (cytosol)
   Genes: cst:CLOST_0588 or ntr:B0W44_04475

50. Inosine 5'-triphosphate pyrophosphohydrolase (rxn32148_c), EC 3.6.1.-, 3.6.1.19, 3.6.1.8
   H2O + ITP => PPi + 2 H+ + IMP  (cytosol)
   Genes: cst:CLOST_0588 or ntr:B0W44_04475

51. Phosphoribosylaminoimidazole-Succinocarboxamide Synthetase (rxn37546_c), EC 6.3.2.6
   ATP + L-Aspartate + 5'-Phosphoribosyl-4-carboxy-5-aminoimidazole => ADP + Phosphate + 2 H+ + SAICAR  (cytosol)
   Genes: fhw:RN87_07830

52. 1-(5'-Phosphoribosyl)-5-Amino-4-Imidazolecarboxamide:Pyrophosphate Phosphoribosyltransferase (rxn03039_c), EC 2.4.2.7
   5-Amino-4-imidazolecarboxyamide + PRPP => AICAR + PPi + H+  (cytosol)
   Genes: fnu:FN1483 or syf:Synpcc7942_2454 or fhw:RN87_01790

53. APS:ATP adenylyltransferase (rxn35431_c), EC 2.7.7.53
   ATP + APS => Sulfate + H+ + AppppA  (cytosol)
   Genes: pfi:PFC_04760

54. Bis(5'-Nucleosyl)-Tetraphosphatase (Symmetrical) (rxn35438_c), EC 3.6.1.41
   AppppA + H2O <=> 2 ADP  (cytosol)
   Genes: mht:D648_14340 or bbay:A4V04_08670

55. ADP:ATP adenylyltransferase (rxn35428_c), EC 2.7.7.53
   ATP + ADP => Phosphate + H+ + AppppA  (cytosol)
   Genes: pfi:PFC_04760

Genes: fhw:RN87_04295, lte:JMUB4039_0449, fnu:FN0926, fhw:RN87_07835, tav:G4V39_10830, fnu:FN0871, tid:Thein_0147, ful:C4N20_00715, aft:BBF96_01750, cfm:BJL90_02685, fhw:RN87_10940, mhw:ACT01_02145, saf:SULAZ_1426, sok:D0B54_20820, sulr:B649_05835, hadh:FRZ61_24950, bof:FQV39_14950, ter:Tery_3412, lvs:LOKVESSMR4R_01654, acta:C1701_22355, scl:sce3957, barb:AOA66_0245, fus:HMPREF0409_00834, fhw:RN87_07610, gfe:Gferi_14420, fhw:RN87_07825, fhw:RN87_03280, asol:BEN76_08350, nmv:NITMOv2_0338, fpla:A4U99_03100, rpe:RPE_1761, azm:DM194_02820, ate:Athe_1194, pmob:HG718_01310, fhw:RN87_02630, fnt:HMPREF0405_00322, fnu:FN1483, syf:Synpcc7942_2454, fhw:RN87_01790, fhw:RN87_07820, fhw:RN87_02830, psor:RSJ16_14285, fhw:RN87_02825, fhw:RN87_07810, fnu:FN1231, fpei:C4N17_03770, fhw:RN87_04575, apv:Apar_0977, fhw:RN87_05250, cpat:CLPA_c36540, fhw:RN87_10550, fpd:CTM68_08315, cst:CLOST_0588, ntr:B0W44_04475, mht:D648_14340, bbay:A4V04_08670, fhw:RN87_07830, fhw:RN87_00565, pfi:PFC_04760, fhw:RN87_07800, fhw:RN87_07840